One subsystem of AGORA 1.03 Selenomonas ruminantium AC2024, a genome-scale metabolic model of Selenomonas ruminantium AC2024: 16 reactions and 12 genes.

1. DCMP Deaminase, EC 3.5.4.12
   dCMP + H2O + H+ ⇌ dUMP + Ammonium  (cytosol)
   Genes: g.242786.CDS.444

2. 5-Nucleotidase (dUMP), EC 3.1.3.5, 3.1.3.89
   dUMP + H2O → Deoxyuridine + phosphate  (cytosol)
   Genes: g.242786.CDS.2399 or g.242786.CDS.931

3. dCTP aminohydrolase (dUMP-forming)
   dCTP + 2 H2O → dUMP + Ammonium + Diphosphate  (cytosol)
   Genes: g.242786.CDS.230 or g.242786.CDS.464

4. Dihydropyrimidinase (5, 6-Dihydrouracil), EC 3.5.2.2
   5,6-dihydrouracil + H2O → N-carbamoyl-beta-alaninate + H+  (cytosol)
   Genes: g.242786.CDS.2191 or g.242786.CDS.1749

5. Dihydropyrimidinase (Dihydrothymine), EC 3.5.2.2
   5,6-dihydrothymine + H2O → 3-Ureidoisobutyrate + H+  (cytosol)
   Genes: g.242786.CDS.1749 or g.242786.CDS.2191

6. Dihydrouracil Dehydrogenase (NADP), EC 1.3.1.2
   5,6-dihydrouracil + NADP+ ⇌ H+ + NADPH + uracil  (cytosol)
   Genes: g.242786.CDS.232

7. Pyrimidine-Nucleoside Phosphorylase (Uracil), EC 2.4.2.2, 2.4.2.3
   phosphate + Uridine ⇌ alpha-D-Ribose 1-phosphate + uracil  (cytosol)
   Genes: g.242786.CDS.784

8. pyrimidine nucleoside phosphorylase cytosine
   cytosine + alpha-D-Ribose 1-phosphate ⇌ Cytidine + phosphate  (cytosol)
   Genes: g.242786.CDS.784

9. Cytidine Deaminase, EC 3.5.4.5
   Cytidine + H2O + H+ → Ammonium + Uridine  (cytosol)
   Genes: (g.242786.CDS.464 or g.242786.CDS.230) or g.242786.CDS.2268

10. Dihydrothymin Dehydrogenase (NADP), EC 1.3.1.2
   5,6-dihydrothymine + NADP+ ⇌ H+ + NADPH + Thymine  (cytosol)
   Genes: g.242786.CDS.232

11. DUTP Diphosphatase, EC 3.6.1.-, 3.6.1.23, 3.6.1.9
   dUTP + H2O → dUMP + H+ + Diphosphate  (cytosol)
   Genes: g.242786.CDS.1423 or g.242786.CDS.1634

12. 5-Nucleotidase (UMP), EC 3.1.3.5
   H2O + UMP → phosphate + Uridine  (cytosol)
   Genes: g.242786.CDS.2399

13. 5-Nucleotidase (dCMP), EC 3.1.3.5, 3.1.3.89
   dCMP + H2O → Deoxycytidine + phosphate  (cytosol)
   Genes: g.242786.CDS.2399

14. Deoxycytidine Deaminase, EC 3.5.4.5
   Deoxycytidine + H2O + H+ → Deoxyuridine + Ammonium  (cytosol)
   Genes: (g.242786.CDS.464 or g.242786.CDS.230) or g.242786.CDS.2268

15. 5-Nucleotidase (CMP), EC 3.1.3.5, 3.1.3.91
   CMP + H2O → Cytidine + phosphate  (cytosol)
   Genes: g.242786.CDS.2399

16. 5-Nucleotidase (dTMP), EC 3.1.3.35, 3.1.3.5, 3.1.3.89
   dTMP + H2O → phosphate + Thymidine  (cytosol)
   Genes: g.242786.CDS.2399

Genes: g.242786.CDS.464, g.242786.CDS.230, g.242786.CDS.2268, g.242786.CDS.444, g.242786.CDS.2191, g.242786.CDS.1749, g.242786.CDS.232, g.242786.CDS.1423, g.242786.CDS.1634, g.242786.CDS.2399, g.242786.CDS.931, g.242786.CDS.784

Subsystem: Pyrimidine catabolism